A KEGG organism pathway
Organism: Chlamydia trachomatis L2b/Ams5 (Prokaryotes > Bacteria > Chlamydiota > Chlamydia)
Genes are placed on KEGG's reference pathway by orthology. The organism may not use every step.

Reactions:
- Dephospho-CoA => CoA. ATP + Dephospho-CoA <=> ADP + CoA (R00130, EC 2.7.1.24). Catalysed by dephospho-CoA kinase: L2BAMS5_00517.
- CoA + Apo-[acyl-carrier protein] => Acyl-carrier protein + Adenosine 3',5'-bisphosphate. CoA + Apo-[acyl-carrier protein] <=> Adenosine 3',5'-bisphosphate + Acyl-carrier protein (R01625, EC 2.7.8.7). Catalysed by holo-[acyl-carrier protein] synthase: L2BAMS5_00101.

This pathway is Pantothenate and CoA biosynthesis - Chlamydia trachomatis L2b/Ams5.
KEGG pathway ctlz00770
Class: Metabolism > Metabolism of cofactors and vitamins
